# Pyruvate metabolism - Streptomyces sp. SAT1
KEGG pathway strt00620
Organism: Streptomyces sp. SAT1 (Prokaryotes > Bacteria > Actinomycetota > Streptomyces)
Genes are placed on KEGG's reference pathway by orthology. The organism may not use every step.
Class: Metabolism > Carbohydrate metabolism

## Pyruvate oxidation, pyruvate => acetyl-CoA (module M00307, complete in this genome)
1) Pyruvate + Thiamin diphosphate => 2-(alpha-Hydroxyethyl)thiamine diphosphate. Pyruvate + Thiamin diphosphate <=> 2-(alpha-Hydroxyethyl)thiamine diphosphate + CO2 (R00014, EC 1.2.4.1). Catalysed by pyruvate dehydrogenase E1 component: A8713_09265, A8713_08350.
2) 2-(alpha-Hydroxyethyl)thiamine diphosphate + Enzyme N6-(lipoyl)lysine <=> [Dihydrolipoyllysine-residue acetyltransferase] S-acetyldihydrolipoyllysine + Thiamin diphosphate (R03270, EC 1.2.4.1). Catalysed by pyruvate dehydrogenase E1 component: A8713_09265, A8713_08350.
3) [Dihydrolipoyllysine-residue acetyltransferase] S-acetyldihydrolipoyllysine <=> Acetyl-CoA + Enzyme N6-(dihydrolipoyl)lysine. Acetyl-CoA + Enzyme N6-(dihydrolipoyl)lysine <=> CoA + [Dihydrolipoyllysine-residue acetyltransferase] S-acetyldihydrolipoyllysine (R02569, EC 2.3.1.12). Catalysed by pyruvate dehydrogenase E2 component (dihydrolipoyllysine-residue acetyltransferase): A8713_08340.
  Alternative to steps 1-3: Pyruvate => Acetyl-CoA. Pyruvate + CoA + NAD+ <=> Acetyl-CoA + CO2 + NADH + H+ (R00209, EC 1.2.1.104). Catalysed by pyruvate dehydrogenase E1 component: A8713_09265, A8713_08350; dihydrolipoyl dehydrogenase: A8713_30475, A8713_08335; pyruvate dehydrogenase E2 component (dihydrolipoyllysine-residue acetyltransferase): A8713_08340. Alternatively: 2 Reduced ferredoxin + Acetyl-CoA + CO2 + 2 H+ <=> 2 Oxidized ferredoxin + Pyruvate + CoA (R01196, EC 1.2.7.11). Catalysed by 2-oxoglutarate/2-oxoacid ferredoxin oxidoreductase subunit alpha: A8713_18340; 2-oxoglutarate/2-oxoacid ferredoxin oxidoreductase subunit beta: A8713_31710.
4) Enzyme N6-(dihydrolipoyl)lysine <=> Enzyme N6-(lipoyl)lysine. Enzyme N6-(dihydrolipoyl)lysine + NAD+ <=> Enzyme N6-(lipoyl)lysine + NADH + H+ (R07618, EC 1.8.1.4). Catalysed by dihydrolipoyl dehydrogenase: A8713_30475, A8713_08335.

## Phosphate acetyltransferase-acetate kinase pathway, acetyl-CoA => acetate (module M00579, complete in this genome)
1) Acetyl-CoA <=> Acetyl phosphate. Acetyl-CoA + Orthophosphate <=> CoA + Acetyl phosphate (R00230, EC 2.3.1.8). Catalysed by phosphate acetyltransferase: A8713_21875.
2) Acetyl phosphate <=> Acetate. ATP + Acetate <=> ADP + Acetyl phosphate (R00315, EC 2.7.2.1). Catalysed by acetate kinase: A8713_21870.

## CAM (Crassulacean acid metabolism), dark (module M00168, complete in this genome)
1) Phosphoenolpyruvate + CO2 => Oxaloacetate. Orthophosphate + Oxaloacetate <=> H2O + Phosphoenolpyruvate + CO2 (R00345, EC 4.1.1.31). Catalysed by phosphoenolpyruvate carboxylase: A8713_12710.
2) Oxaloacetate <=> (S)-Malate. (S)-Malate + NAD+ <=> Oxaloacetate + NADH + H+ (R00342, EC 1.1.1.37). Catalysed by malate dehydrogenase: A8713_19320.

## Further reactions
  Pyruvate <=> Phosphoenolpyruvate. ATP + Pyruvate + Orthophosphate <=> AMP + Phosphoenolpyruvate + Diphosphate (R00206, EC 2.7.9.1). Catalysed by pyruvate, orthophosphate dikinase: A8713_09645.
  Phosphoenolpyruvate => Pyruvate. ATP + Pyruvate <=> ADP + Phosphoenolpyruvate (R00200, EC 2.7.1.40). Catalysed by pyruvate kinase: A8713_07500, A8713_21865.
  Acetyl phosphate => Acetate. Acetyl phosphate + H2O <=> Acetate + Orthophosphate (R00317, EC 3.6.1.7). Catalysed by acylphosphatase: A8713_22775.
  Acetate <=> Acetyl adenylate. ATP + Acetate <=> Diphosphate + Acetyl adenylate (R00316, EC 6.2.1.1). Catalysed by acetyl-CoA synthetase: A8713_17095, A8713_25830.
  Acetyl adenylate <=> Acetyl-CoA. Acetyl adenylate + CoA <=> AMP + Acetyl-CoA (R00236, EC 6.2.1.1). Catalysed by acetyl-CoA synthetase: A8713_17095, A8713_25830.
  Acetyl-CoA => Acetoacetyl-CoA. 2 Acetyl-CoA <=> CoA + Acetoacetyl-CoA (R00238, EC 2.3.1.9). Catalysed by acetyl-CoA C-acetyltransferase: A8713_12500, A8713_21775, A8713_27210, A8713_18100.
  Acetyl-CoA => (S)-Malate. (S)-Malate + CoA <=> Acetyl-CoA + H2O + Glyoxylate (R00472, EC 2.3.3.9). Catalysed by malate synthase: A8713_26030.
  (S)-Malate <=> Pyruvate. (S)-Malate + NAD+ <=> Pyruvate + CO2 + NADH + H+ (R00214, EC 1.1.1.38). Catalysed by malate dehydrogenase (oxaloacetate-decarboxylating): A8713_11900, A8713_21310.
  Pyruvate => Oxaloacetate. ATP + Pyruvate + HCO3- <=> ADP + Orthophosphate + Oxaloacetate (R00344, EC 6.4.1.1). Catalysed by pyruvate carboxylase: A8713_30045.
  Pyruvate => Acetate. Pyruvate + Ubiquinone + H2O <=> Acetate + Ubiquinol + CO2 (R03145, EC 1.2.5.1). Catalysed by pyruvate dehydrogenase (quinone): A8713_29050, A8713_25640.
  Acetyl-CoA => Malonyl-CoA. ATP + Acetyl-CoA + HCO3- <=> ADP + Orthophosphate + Malonyl-CoA (R00742, EC 6.4.1.2). Catalysed by acetyl-CoA/propionyl-CoA/long-chain acyl-CoA carboxylase, biotin carboxylase, biotin carboxyl carrier protein: A8713_19755.
  Acetyl-CoA => alpha-Isopropylmalate. alpha-Isopropylmalate + CoA <=> Acetyl-CoA + 3-Methyl-2-oxobutanoic acid + H2O (R01213, EC 2.3.3.13). Catalysed by 2-isopropylmalate synthase: A8713_09850, A8713_22105, A8713_22475.
  (R)-Lactate <=> Pyruvate. (R)-Lactate + NAD+ <=> Pyruvate + NADH + H+ (R00704, EC 1.1.1.28). Catalysed by D-lactate dehydrogenase: A8713_08015.
  Phosphoenolpyruvate => Pyruvate. Nucleoside triphosphate + Pyruvate <=> NDP + Phosphoenolpyruvate (R02320, EC 2.7.1.40). Catalysed by pyruvate kinase: A8713_07500, A8713_21865.
  Oxaloacetate <=> Phosphoenolpyruvate. GTP + Oxaloacetate <=> GDP + Phosphoenolpyruvate + CO2 (R00431, EC 4.1.1.32). Catalysed by phosphoenolpyruvate carboxykinase (GTP): A8713_20000.
  Oxaloacetate <=> Phosphoenolpyruvate. ITP + Oxaloacetate <=> IDP + Phosphoenolpyruvate + CO2 (R00726, EC 4.1.1.32). Catalysed by phosphoenolpyruvate carboxykinase (GTP): A8713_20000.
  (S)-Malate <=> Fumarate. (S)-Malate <=> Fumarate + H2O (R01082, EC 4.2.1.2). Catalysed by fumarate hydratase, class I: A8713_20250; fumarate hydratase, class II: aspA (A8713_20245).
  (S)-Lactate => Acetate. (S)-Lactate + Oxygen <=> Acetate + CO2 + H2O (R00319, EC 1.13.12.4). Catalysed by lactate 2-monooxygenase: A8713_29410.
  Ethanol <=> Acetaldehyde. Ethanol + NADP+ <=> Acetaldehyde + NADPH + H+ (R00746, EC 1.1.1.2). Catalysed by alcohol dehydrogenase (NADP+): A8713_19830.
  Acetaldehyde <=> Acetyl-CoA. Acetaldehyde + CoA + NAD+ <=> Acetyl-CoA + NADH + H+ (R00228, EC 1.2.1.10). Catalysed by acetaldehyde dehydrogenase: A8713_24500.
  Acetaldehyde <=> Acetate. Acetaldehyde + NAD+ + H2O <=> Acetate + NADH + H+ (R00710, EC 1.2.1.3). Catalysed by aldehyde dehydrogenase (NAD+): A8713_06150, A8713_19715, A8713_17315.
  Ethanol <=> Acetaldehyde. Ethanol + NAD+ <=> Acetaldehyde + NADH + H+ (R00754, EC 1.1.1.1). Catalysed by S-(hydroxymethyl)glutathione dehydrogenase / alcohol dehydrogenase: A8713_06145; alcohol dehydrogenase, propanol-preferring: A8713_28185.
  (R)-S-Lactoylglutathione => (R)-Lactate. (R)-S-Lactoylglutathione + H2O <=> Glutathione + (R)-Lactate (R01736, EC 3.1.2.6). Catalysed by hydroxyacylglutathione hydrolase: A8713_05170.
  (R)-S-Lactoylglutathione <=> Methylglyoxal. (R)-S-Lactoylglutathione <=> Glutathione + Methylglyoxal (R02530, EC 4.4.1.5). Catalysed by lactoylglutathione lyase: A8713_09955.

## Modules complete in this genome
  Phosphate acetyltransferase-acetate kinase pathway, acetyl-CoA => acetate (M00579)
  CAM (Crassulacean acid metabolism), dark (M00168)
  Pyruvate oxidation, pyruvate => acetyl-CoA (M00307)
